One subsystem of ecModel (SysBioChalmers/EnzymeConstrained_humanModels), a genome-scale metabolic model of Homo sapiens: 1016 reactions and 121 genes (part 5 of 5).

reaction | equation | compartment | EC | gene rule | PMID
(arm) | 5-oxo-12(R)-hydroxy-eicosa-(8E,10E,14Z)-trienoyl-CoA + O2 => pmet_HMR_1162 | peroxisome | - | ACOX3 or ACOX1 | -
(No1) | 12.8601 prot_O15254 [extracellular] + pmet_HMR_1162 [peroxisome] => 5-oxo-12(R)-hydroxy-eicosa-(2E,8E,10E,14Z)-tetraenoyl-CoA [peroxisome] + H2O2 [peroxisome] | several | - | ACOX3 | -
(No1) | 5-oxo-12(R)-hydroxy-eicosa-(2E,8E,10E,14Z)-tetraenoyl-CoA [peroxisome] + H2O [peroxisome] + 1.5288e-07 prot_P40939 [extracellular] + 1.5288e-07 prot_Q08426 [extracellular] + 1.5288e-07 prot_O75521 [extracellular] + 1.5288e-07 prot_P42126 [extracellular] => 3(S),12(R)-dihydroxy-5-oxo-eicosa-(8E,10E,14Z)-trienoyl-CoA [peroxisome] | several | - | HADHA and EHHADH and ECI1 and ECI2 | -
(No1) | 3(S),12(R)-dihydroxy-5-oxo-eicosa-(8E,10E,14Z)-trienoyl-CoA [peroxisome] + NAD+ [peroxisome] + 1.5288e-07 prot_Q08426 [extracellular] + 1.5288e-07 prot_P09110 [extracellular] + 1.5288e-07 prot_P51659 [extracellular] => 3,5-dioxo-12(R)-hydroxy-eicosa-(8E,10E,14Z)-trienoyl-CoA [peroxisome] + H+ [peroxisome] + NADH [peroxisome] | several | - | ACAA1 and EHHADH and HSD17B4 | -
(No1) | 3,5-dioxo-12(R)-hydroxy-eicosa-(8E,10E,14Z)-trienoyl-CoA [peroxisome] + CoA [peroxisome] + 1.8769e-05 prot_P09110 [extracellular] + 1.8769e-05 prot_Q9ULV0 [extracellular] => 3-oxo-10(R)-hydroxy-octadeca-(6E,8E,12Z)-trienoyl-CoA [peroxisome] + acetyl-CoA [peroxisome] | several | - | ACAA1 and MYO5B | -
(arm) | 3-oxo-10(R)-hydroxy-octadeca-(6E,8E,12Z)-trienoyl-CoA + H2O => pmet_HMR_1171 | peroxisome | - | ACOT7 or ACOT2 or ACOT1 | -
(No1) | 8.4175e-07 prot_O00154 [extracellular] + pmet_HMR_1171 [peroxisome] => 3-oxo-10(R)-hydroxy-octadeca-(6E,8E,12Z)-trienoate [peroxisome] + CoA [peroxisome] + H+ [peroxisome] | several | - | ACOT7 | -
(No2) | 8.4175e-07 prot_P49753 [extracellular] + pmet_HMR_1171 [peroxisome] => 3-oxo-10(R)-hydroxy-octadeca-(6E,8E,12Z)-trienoate [peroxisome] + CoA [peroxisome] + H+ [peroxisome] | several | - | ACOT2 | -
(No3) | 8.4175e-07 prot_Q86TX2 [extracellular] + pmet_HMR_1171 [peroxisome] => 3-oxo-10(R)-hydroxy-octadeca-(6E,8E,12Z)-trienoate [peroxisome] + CoA [peroxisome] + H+ [peroxisome] | several | - | ACOT1 | -
(No2) | 12.8601 prot_Q15067 [extracellular] + pmet_HMR_1162 [peroxisome] => 5-oxo-12(R)-hydroxy-eicosa-(2E,8E,10E,14Z)-tetraenoyl-CoA [peroxisome] + H2O2 [peroxisome] | several | - | ACOX1 | -
(reversible) (No2) | 0.0095785 prot_O95573 [extracellular] + pmet_HMR_1160_REV [peroxisome] => 5-oxo-12(R)-hydroxy-eicosa-(8E,10E,14Z)-trienoyl-CoA [peroxisome] + AMP [peroxisome] + PPi [peroxisome] | several | - | ACSL3 | -
(reversible) (No3) | 0.0095785 prot_O14975 [extracellular] + pmet_HMR_1160_REV [peroxisome] => 5-oxo-12(R)-hydroxy-eicosa-(8E,10E,14Z)-trienoyl-CoA [peroxisome] + AMP [peroxisome] + PPi [peroxisome] | several | - | SLC27A2 | -
(reversible) (No4) | 0.0095785 prot_P33121 [extracellular] + pmet_HMR_1160_REV [peroxisome] => 5-oxo-12(R)-hydroxy-eicosa-(8E,10E,14Z)-trienoyl-CoA [peroxisome] + AMP [peroxisome] + PPi [peroxisome] | several | - | ACSL1 | -
(reversible) (No5) | 0.0095785 prot_Q9ULC5 [extracellular] + pmet_HMR_1160_REV [peroxisome] => 5-oxo-12(R)-hydroxy-eicosa-(8E,10E,14Z)-trienoyl-CoA [peroxisome] + AMP [peroxisome] + PPi [peroxisome] | several | - | ACSL5 | -
(reversible) (No2) | 2.2694e-06 prot_P04798 [extracellular] + pmet_HMR_1156_REV [peroxisome] => 6,7-dihydro-5-oxo-LTB4 [peroxisome] + H+ [peroxisome] + NADPH [peroxisome] | several | - | CYP1A1 | -
(reversible) (No3) | 2.2694e-06 prot_Q7Z449 [extracellular] + pmet_HMR_1156_REV [peroxisome] => 6,7-dihydro-5-oxo-LTB4 [peroxisome] + H+ [peroxisome] + NADPH [peroxisome] | several | - | CYP2U1 | -
(reversible) (No4) | 2.2694e-06 prot_Q96SQ9 [extracellular] + pmet_HMR_1156_REV [peroxisome] => 6,7-dihydro-5-oxo-LTB4 [peroxisome] + H+ [peroxisome] + NADPH [peroxisome] | several | - | CYP2S1 | -
(No2) | 2.1786e-05 prot_P04798 [extracellular] + pmet_HMR_1156 [peroxisome] => 6,7-dihydro-LTB4 [peroxisome] + NADP+ [peroxisome] | several | - | CYP1A1 | -
(No3) | 2.1786e-05 prot_Q7Z449 [extracellular] + pmet_HMR_1156 [peroxisome] => 6,7-dihydro-LTB4 [peroxisome] + NADP+ [peroxisome] | several | - | CYP2U1 | -
(No4) | 2.1786e-05 prot_Q96SQ9 [extracellular] + pmet_HMR_1156 [peroxisome] => 6,7-dihydro-LTB4 [peroxisome] + NADP+ [peroxisome] | several | - | CYP2S1 | -
(No2) | 2.1786e-05 prot_P04798 [extracellular] + pmet_HMR_1152 [peroxisome] => 6,7-dihydro-5-oxo-LTB4 [peroxisome] + NADP+ [peroxisome] | several | - | CYP1A1 | -
(No3) | 2.1786e-05 prot_Q7Z449 [extracellular] + pmet_HMR_1152 [peroxisome] => 6,7-dihydro-5-oxo-LTB4 [peroxisome] + NADP+ [peroxisome] | several | - | CYP2U1 | -
(No4) | 2.1786e-05 prot_Q96SQ9 [extracellular] + pmet_HMR_1152 [peroxisome] => 6,7-dihydro-5-oxo-LTB4 [peroxisome] + NADP+ [peroxisome] | several | - | CYP2S1 | -
(reversible) (No2) | 1.1431e-06 prot_P16152 [extracellular] + pmet_HMR_1148_REV [peroxisome] => 5-oxo-6-trans-LTB4 [peroxisome] + H+ [peroxisome] + NADPH [peroxisome] | several | - | CBR1 | -
(reversible) (No3) | 1.1431e-06 prot_O75828 [extracellular] + pmet_HMR_1148_REV [peroxisome] => 5-oxo-6-trans-LTB4 [peroxisome] + H+ [peroxisome] + NADPH [peroxisome] | several | - | CBR3 | -
(No2) | 1.5518e-06 prot_P16152 [extracellular] + pmet_HMR_1148 [peroxisome] => 6-trans-LTB4 [peroxisome] + NADP+ [peroxisome] | several | - | CBR1 | -
(No3) | 1.5518e-06 prot_O75828 [extracellular] + pmet_HMR_1148 [peroxisome] => 6-trans-LTB4 [peroxisome] + NADP+ [peroxisome] | several | - | CBR3 | -
(arm) | 5-oxo-6-trans-LTB4 + H+ + NADPH => pmet_HMR_1151 | endoplasmic reticulum | - | CYP1B1 or CYP1A1 or CYP2U1 or CYP2S1 or CYP3A7-CYP3A51P | -
(No1) | 2.1786e-05 prot_Q16678 [extracellular] + pmet_HMR_1151 [endoplasmic reticulum] => 6,7-dihydro-5-oxo-LTB4 [endoplasmic reticulum] + NADP+ [endoplasmic reticulum] | several | - | CYP1B1 | -
(arm) | 6,7-dihydro-5-oxo-LTB4 + H+ + NADPH => pmet_HMR_1155 | endoplasmic reticulum | - | CYP1B1 or CYP1A1 or CYP2U1 or CYP2S1 or CYP3A7-CYP3A51P | -
(No1) | 2.1786e-05 prot_Q16678 [extracellular] + pmet_HMR_1155 [endoplasmic reticulum] => 6,7-dihydro-LTB4 [endoplasmic reticulum] + NADP+ [endoplasmic reticulum] | several | - | CYP1B1 | -
(reversible) (arm) | 6,7-dihydro-LTB4 + NADP+ => pmet_HMR_1155_REV | endoplasmic reticulum | - | CYP1B1 or CYP1A1 or CYP2U1 or CYP2S1 or CYP3A7-CYP3A51P | -
(reversible) (No1) | 2.2694e-06 prot_Q16678 [extracellular] + pmet_HMR_1155_REV [endoplasmic reticulum] => 6,7-dihydro-5-oxo-LTB4 [endoplasmic reticulum] + H+ [endoplasmic reticulum] + NADPH [endoplasmic reticulum] | several | - | CYP1B1 | -
(reversible) (arm) | 6,7-dihydro-5-oxo-LTB4 + NADP+ => pmet_HMR_1151_REV | endoplasmic reticulum | - | CYP1B1 or CYP1A1 or CYP2U1 or CYP2S1 or CYP3A7-CYP3A51P | -
(reversible) (No1) | 2.2694e-06 prot_Q16678 [extracellular] + pmet_HMR_1151_REV [endoplasmic reticulum] => 5-oxo-6-trans-LTB4 [endoplasmic reticulum] + H+ [endoplasmic reticulum] + NADPH [endoplasmic reticulum] | several | - | CYP1B1 | -
(reversible) (No2) | 2.2694e-06 prot_P04798 [extracellular] + pmet_HMR_1151_REV [endoplasmic reticulum] => 5-oxo-6-trans-LTB4 [endoplasmic reticulum] + H+ [endoplasmic reticulum] + NADPH [endoplasmic reticulum] | several | - | CYP1A1 | -
(reversible) (No3) | 2.2694e-06 prot_Q7Z449 [extracellular] + pmet_HMR_1151_REV [endoplasmic reticulum] => 5-oxo-6-trans-LTB4 [endoplasmic reticulum] + H+ [endoplasmic reticulum] + NADPH [endoplasmic reticulum] | several | - | CYP2U1 | -
(reversible) (No4) | 2.2694e-06 prot_Q96SQ9 [extracellular] + pmet_HMR_1151_REV [endoplasmic reticulum] => 5-oxo-6-trans-LTB4 [endoplasmic reticulum] + H+ [endoplasmic reticulum] + NADPH [endoplasmic reticulum] | several | - | CYP2S1 | -
(reversible) (arm) | 6,7-dihydro-5-oxo-LTB4 + ATP + CoA => pmet_HMR_1159_REV | endoplasmic reticulum | - | ACSL4 or ACSL3 or SLC27A2 or ACSL1 or ACSL5 | -
(reversible) (No1) | 0.0095785 prot_O60488 [extracellular] + pmet_HMR_1159_REV [endoplasmic reticulum] => 5-oxo-12(R)-hydroxy-eicosa-(8E,10E,14Z)-trienoyl-CoA [endoplasmic reticulum] + AMP [endoplasmic reticulum] + PPi [endoplasmic reticulum] | several | - | ACSL4 | -
(arm) | 5-oxo-12(R)-hydroxy-eicosa-(8E,10E,14Z)-trienoyl-CoA + AMP + PPi => pmet_HMR_1159 | endoplasmic reticulum | - | ACSL4 or ACSL3 or SLC27A2 or ACSL1 or ACSL5 | -
(No1) | 0.00023148 prot_O60488 [extracellular] + pmet_HMR_1159 [endoplasmic reticulum] => 6,7-dihydro-5-oxo-LTB4 [endoplasmic reticulum] + ATP [endoplasmic reticulum] + CoA [endoplasmic reticulum] | several | - | ACSL4 | -
(No2) | 0.00023148 prot_O95573 [extracellular] + pmet_HMR_1159 [endoplasmic reticulum] => 6,7-dihydro-5-oxo-LTB4 [endoplasmic reticulum] + ATP [endoplasmic reticulum] + CoA [endoplasmic reticulum] | several | - | ACSL3 | -
(No3) | 0.00023148 prot_O14975 [extracellular] + pmet_HMR_1159 [endoplasmic reticulum] => 6,7-dihydro-5-oxo-LTB4 [endoplasmic reticulum] + ATP [endoplasmic reticulum] + CoA [endoplasmic reticulum] | several | - | SLC27A2 | -
(No4) | 0.00023148 prot_P33121 [extracellular] + pmet_HMR_1159 [endoplasmic reticulum] => 6,7-dihydro-5-oxo-LTB4 [endoplasmic reticulum] + ATP [endoplasmic reticulum] + CoA [endoplasmic reticulum] | several | - | ACSL1 | -
(No5) | 0.00023148 prot_Q9ULC5 [extracellular] + pmet_HMR_1159 [endoplasmic reticulum] => 6,7-dihydro-5-oxo-LTB4 [endoplasmic reticulum] + ATP [endoplasmic reticulum] + CoA [endoplasmic reticulum] | several | - | ACSL5 | -
(reversible) (No2) | 0.0095785 prot_O95573 [extracellular] + pmet_HMR_1159_REV [endoplasmic reticulum] => 5-oxo-12(R)-hydroxy-eicosa-(8E,10E,14Z)-trienoyl-CoA [endoplasmic reticulum] + AMP [endoplasmic reticulum] + PPi [endoplasmic reticulum] | several | - | ACSL3 | -
(reversible) (No3) | 0.0095785 prot_O14975 [extracellular] + pmet_HMR_1159_REV [endoplasmic reticulum] => 5-oxo-12(R)-hydroxy-eicosa-(8E,10E,14Z)-trienoyl-CoA [endoplasmic reticulum] + AMP [endoplasmic reticulum] + PPi [endoplasmic reticulum] | several | - | SLC27A2 | -
(reversible) (No4) | 0.0095785 prot_P33121 [extracellular] + pmet_HMR_1159_REV [endoplasmic reticulum] => 5-oxo-12(R)-hydroxy-eicosa-(8E,10E,14Z)-trienoyl-CoA [endoplasmic reticulum] + AMP [endoplasmic reticulum] + PPi [endoplasmic reticulum] | several | - | ACSL1 | -
(reversible) (No5) | 0.0095785 prot_Q9ULC5 [extracellular] + pmet_HMR_1159_REV [endoplasmic reticulum] => 5-oxo-12(R)-hydroxy-eicosa-(8E,10E,14Z)-trienoyl-CoA [endoplasmic reticulum] + AMP [endoplasmic reticulum] + PPi [endoplasmic reticulum] | several | - | ACSL5 | -
(reversible) (No2) | 2.2694e-06 prot_P04798 [extracellular] + pmet_HMR_1155_REV [endoplasmic reticulum] => 6,7-dihydro-5-oxo-LTB4 [endoplasmic reticulum] + H+ [endoplasmic reticulum] + NADPH [endoplasmic reticulum] | several | - | CYP1A1 | -
(reversible) (No3) | 2.2694e-06 prot_Q7Z449 [extracellular] + pmet_HMR_1155_REV [endoplasmic reticulum] => 6,7-dihydro-5-oxo-LTB4 [endoplasmic reticulum] + H+ [endoplasmic reticulum] + NADPH [endoplasmic reticulum] | several | - | CYP2U1 | -
(reversible) (No4) | 2.2694e-06 prot_Q96SQ9 [extracellular] + pmet_HMR_1155_REV [endoplasmic reticulum] => 6,7-dihydro-5-oxo-LTB4 [endoplasmic reticulum] + H+ [endoplasmic reticulum] + NADPH [endoplasmic reticulum] | several | - | CYP2S1 | -
(No2) | 2.1786e-05 prot_P04798 [extracellular] + pmet_HMR_1155 [endoplasmic reticulum] => 6,7-dihydro-LTB4 [endoplasmic reticulum] + NADP+ [endoplasmic reticulum] | several | - | CYP1A1 | -
(No3) | 2.1786e-05 prot_Q7Z449 [extracellular] + pmet_HMR_1155 [endoplasmic reticulum] => 6,7-dihydro-LTB4 [endoplasmic reticulum] + NADP+ [endoplasmic reticulum] | several | - | CYP2U1 | -
(No4) | 2.1786e-05 prot_Q96SQ9 [extracellular] + pmet_HMR_1155 [endoplasmic reticulum] => 6,7-dihydro-LTB4 [endoplasmic reticulum] + NADP+ [endoplasmic reticulum] | several | - | CYP2S1 | -
(No2) | 2.1786e-05 prot_P04798 [extracellular] + pmet_HMR_1151 [endoplasmic reticulum] => 6,7-dihydro-5-oxo-LTB4 [endoplasmic reticulum] + NADP+ [endoplasmic reticulum] | several | - | CYP1A1 | -
(No3) | 2.1786e-05 prot_Q7Z449 [extracellular] + pmet_HMR_1151 [endoplasmic reticulum] => 6,7-dihydro-5-oxo-LTB4 [endoplasmic reticulum] + NADP+ [endoplasmic reticulum] | several | - | CYP2U1 | -
(No4) | 2.1786e-05 prot_Q96SQ9 [extracellular] + pmet_HMR_1151 [endoplasmic reticulum] => 6,7-dihydro-5-oxo-LTB4 [endoplasmic reticulum] + NADP+ [endoplasmic reticulum] | several | - | CYP2S1 | -
(arm) | 5-oxo-(6E)-12-epi-LTB4 + H+ + NADPH => pmet_HMR_1191 | mitochondria | - | DHRS4 or CBR1 or CBR3 | -
(No1) | 1.5518e-06 prot_Q9BTZ2 [extracellular] + pmet_HMR_1191 [mitochondria] => 6-trans-12-epi-LTB4 [mitochondria] + NADP+ [mitochondria] | several | - | DHRS4 | -
(reversible) (arm) | 6-trans-12-epi-LTB4 + NADP+ => pmet_HMR_1191_REV | mitochondria | - | DHRS4 or CBR1 or CBR3 | -
(reversible) (No1) | 1.1431e-06 prot_Q9BTZ2 [extracellular] + pmet_HMR_1191_REV [mitochondria] => 5-oxo-(6E)-12-epi-LTB4 [mitochondria] + H+ [mitochondria] + NADPH [mitochondria] | several | - | DHRS4 | -
(arm) | 5-oxo-(6E)-12-epi-LTB4 + H+ + NADPH => pmet_HMR_1194 | mitochondria | - | CYP1B1 or CYP1A1 or CYP2U1 or CYP2S1 or CYP3A7-CYP3A51P | -
(No1) | 2.1786e-05 prot_Q16678 [extracellular] + pmet_HMR_1194 [mitochondria] => 6,7-dihydro-5-oxo-12-epi-LTB4 [mitochondria] + NADP+ [mitochondria] | several | - | CYP1B1 | -
(reversible) (arm) | 6,7-dihydro-5-oxo-12-epi-LTB4 + NADP+ => pmet_HMR_1194_REV | mitochondria | - | CYP1B1 or CYP1A1 or CYP2U1 or CYP2S1 or CYP3A7-CYP3A51P | -
(reversible) (No1) | 2.2694e-06 prot_Q16678 [extracellular] + pmet_HMR_1194_REV [mitochondria] => 5-oxo-(6E)-12-epi-LTB4 [mitochondria] + H+ [mitochondria] + NADPH [mitochondria] | several | - | CYP1B1 | -
(reversible) (No2) | 2.2694e-06 prot_P04798 [extracellular] + pmet_HMR_1194_REV [mitochondria] => 5-oxo-(6E)-12-epi-LTB4 [mitochondria] + H+ [mitochondria] + NADPH [mitochondria] | several | - | CYP1A1 | -
(reversible) (No3) | 2.2694e-06 prot_Q7Z449 [extracellular] + pmet_HMR_1194_REV [mitochondria] => 5-oxo-(6E)-12-epi-LTB4 [mitochondria] + H+ [mitochondria] + NADPH [mitochondria] | several | - | CYP2U1 | -
(reversible) (No4) | 2.2694e-06 prot_Q96SQ9 [extracellular] + pmet_HMR_1194_REV [mitochondria] => 5-oxo-(6E)-12-epi-LTB4 [mitochondria] + H+ [mitochondria] + NADPH [mitochondria] | several | - | CYP2S1 | -
(reversible) (arm) | 6,7-dihydro-5-oxo-12-epi-LTB4 + ATP + CoA => pmet_HMR_1201_REV | mitochondria | - | ACSL4 or ACSL3 or SLC27A2 or ACSL1 or ACSL5 | -
(reversible) (No1) | 0.0095785 prot_O60488 [extracellular] + pmet_HMR_1201_REV [mitochondria] => 5-oxo-12(S)-hydroxy-eicosa-(8E,10E,14Z)-trienoyl-CoA [mitochondria] + AMP [mitochondria] + PPi [mitochondria] | several | - | ACSL4 | -
(arm) | 5-oxo-12(S)-hydroxy-eicosa-(8E,10E,14Z)-trienoyl-CoA + AMP + PPi => pmet_HMR_1201 | mitochondria | - | ACSL4 or ACSL3 or SLC27A2 or ACSL1 or ACSL5 | -
(No1) | 0.00023148 prot_O60488 [extracellular] + pmet_HMR_1201 [mitochondria] => 6,7-dihydro-5-oxo-12-epi-LTB4 [mitochondria] + ATP [mitochondria] + CoA [mitochondria] | several | - | ACSL4 | -
(No2) | 0.00023148 prot_O95573 [extracellular] + pmet_HMR_1201 [mitochondria] => 6,7-dihydro-5-oxo-12-epi-LTB4 [mitochondria] + ATP [mitochondria] + CoA [mitochondria] | several | - | ACSL3 | -
(No3) | 0.00023148 prot_O14975 [extracellular] + pmet_HMR_1201 [mitochondria] => 6,7-dihydro-5-oxo-12-epi-LTB4 [mitochondria] + ATP [mitochondria] + CoA [mitochondria] | several | - | SLC27A2 | -
(No4) | 0.00023148 prot_P33121 [extracellular] + pmet_HMR_1201 [mitochondria] => 6,7-dihydro-5-oxo-12-epi-LTB4 [mitochondria] + ATP [mitochondria] + CoA [mitochondria] | several | - | ACSL1 | -
(No5) | 0.00023148 prot_Q9ULC5 [extracellular] + pmet_HMR_1201 [mitochondria] => 6,7-dihydro-5-oxo-12-epi-LTB4 [mitochondria] + ATP [mitochondria] + CoA [mitochondria] | several | - | ACSL5 | -
(arm) | 5-oxo-12(S)-hydroxy-eicosa-(8E,10E,14Z)-trienoyl-CoA + O2 => pmet_HMR_1204 | mitochondria | - | ACOX3 or ACOX1 | -
(No1) | 12.8601 prot_O15254 [extracellular] + pmet_HMR_1204 [mitochondria] => 5-oxo-12(S)-hydroxy-eicosa-(2E,8E,10E,14Z)-tetraenoyl-CoA [mitochondria] + H2O2 [mitochondria] | several | - | ACOX3 | -
(No1) | 5-oxo-12(S)-hydroxy-eicosa-(2E,8E,10E,14Z)-tetraenoyl-CoA [mitochondria] + H2O [mitochondria] + 4.9017e-08 prot_P30084 [extracellular] + 4.9017e-08 prot_P40939 [extracellular] + 4.9017e-08 prot_Q08426 [extracellular] => 3(S),12(S)-dihydroxy-5-oxo-eicosa-(8E,10E,14Z)-trienoyl-CoA [mitochondria] | several | - | HADHA and EHHADH and ECHS1 | -
(No1) | 3(S),12(S)-dihydroxy-5-oxo-eicosa-(8E,10E,14Z)-trienoyl-CoA [mitochondria] + NAD+ [mitochondria] + 1.5288e-07 prot_P40939 [extracellular] + 1.5288e-07 prot_Q16836 [extracellular] + 1.5288e-07 prot_Q99714 [extracellular] => 3,5-dioxo-12(S)-hydroxy-eicosa-(8E,10E,14Z)-trienoyl-CoA [mitochondria] + H+ [mitochondria] + NADH [mitochondria] | several | - | HSD17B10 and HADHA and HADH | -
(No1) | 3,5-dioxo-12(S)-hydroxy-eicosa-(8E,10E,14Z)-trienoyl-CoA [mitochondria] + CoA [mitochondria] + 1.8769e-05 prot_P40939 [extracellular] + 1.8769e-05 prot_P42765 [extracellular] + 1.8769e-05 prot_P55084 [extracellular] => 3-oxo-10(S)-hydroxy-octadeca-(6E,8E,12Z)-trienoyl-CoA [mitochondria] + acetyl-CoA [mitochondria] | several | - | HADHA and HADHB and ACAA2 | -
(arm) | 3-oxo-10(S)-hydroxy-octadeca-(6E,8E,12Z)-trienoyl-CoA + H2O => pmet_HMR_1212 | mitochondria | - | ACOT7 or ACOT2 or ACOT1 | -
(No1) | 8.4175e-07 prot_O00154 [extracellular] + pmet_HMR_1212 [mitochondria] => 3-oxo-10(S)-hydroxy-octadeca-(6E,8E,12Z)-trienoate [mitochondria] + CoA [mitochondria] + H+ [mitochondria] | several | - | ACOT7 | -
(No2) | 8.4175e-07 prot_P49753 [extracellular] + pmet_HMR_1212 [mitochondria] => 3-oxo-10(S)-hydroxy-octadeca-(6E,8E,12Z)-trienoate [mitochondria] + CoA [mitochondria] + H+ [mitochondria] | several | - | ACOT2 | -
(No3) | 8.4175e-07 prot_Q86TX2 [extracellular] + pmet_HMR_1212 [mitochondria] => 3-oxo-10(S)-hydroxy-octadeca-(6E,8E,12Z)-trienoate [mitochondria] + CoA [mitochondria] + H+ [mitochondria] | several | - | ACOT1 | -
(No2) | 12.8601 prot_Q15067 [extracellular] + pmet_HMR_1204 [mitochondria] => 5-oxo-12(S)-hydroxy-eicosa-(2E,8E,10E,14Z)-tetraenoyl-CoA [mitochondria] + H2O2 [mitochondria] | several | - | ACOX1 | -
(reversible) (No2) | 0.0095785 prot_O95573 [extracellular] + pmet_HMR_1201_REV [mitochondria] => 5-oxo-12(S)-hydroxy-eicosa-(8E,10E,14Z)-trienoyl-CoA [mitochondria] + AMP [mitochondria] + PPi [mitochondria] | several | - | ACSL3 | -
(reversible) (No3) | 0.0095785 prot_O14975 [extracellular] + pmet_HMR_1201_REV [mitochondria] => 5-oxo-12(S)-hydroxy-eicosa-(8E,10E,14Z)-trienoyl-CoA [mitochondria] + AMP [mitochondria] + PPi [mitochondria] | several | - | SLC27A2 | -
(reversible) (No4) | 0.0095785 prot_P33121 [extracellular] + pmet_HMR_1201_REV [mitochondria] => 5-oxo-12(S)-hydroxy-eicosa-(8E,10E,14Z)-trienoyl-CoA [mitochondria] + AMP [mitochondria] + PPi [mitochondria] | several | - | ACSL1 | -
(reversible) (No5) | 0.0095785 prot_Q9ULC5 [extracellular] + pmet_HMR_1201_REV [mitochondria] => 5-oxo-12(S)-hydroxy-eicosa-(8E,10E,14Z)-trienoyl-CoA [mitochondria] + AMP [mitochondria] + PPi [mitochondria] | several | - | ACSL5 | -
(No2) | 2.1786e-05 prot_P04798 [extracellular] + pmet_HMR_1194 [mitochondria] => 6,7-dihydro-5-oxo-12-epi-LTB4 [mitochondria] + NADP+ [mitochondria] | several | - | CYP1A1 | -
(No3) | 2.1786e-05 prot_Q7Z449 [extracellular] + pmet_HMR_1194 [mitochondria] => 6,7-dihydro-5-oxo-12-epi-LTB4 [mitochondria] + NADP+ [mitochondria] | several | - | CYP2U1 | -
(No4) | 2.1786e-05 prot_Q96SQ9 [extracellular] + pmet_HMR_1194 [mitochondria] => 6,7-dihydro-5-oxo-12-epi-LTB4 [mitochondria] + NADP+ [mitochondria] | several | - | CYP2S1 | -
(reversible) (No2) | 1.1431e-06 prot_P16152 [extracellular] + pmet_HMR_1191_REV [mitochondria] => 5-oxo-(6E)-12-epi-LTB4 [mitochondria] + H+ [mitochondria] + NADPH [mitochondria] | several | - | CBR1 | -
(reversible) (No3) | 1.1431e-06 prot_O75828 [extracellular] + pmet_HMR_1191_REV [mitochondria] => 5-oxo-(6E)-12-epi-LTB4 [mitochondria] + H+ [mitochondria] + NADPH [mitochondria] | several | - | CBR3 | -
(No2) | 1.5518e-06 prot_P16152 [extracellular] + pmet_HMR_1191 [mitochondria] => 6-trans-12-epi-LTB4 [mitochondria] + NADP+ [mitochondria] | several | - | CBR1 | -
(No3) | 1.5518e-06 prot_O75828 [extracellular] + pmet_HMR_1191 [mitochondria] => 6-trans-12-epi-LTB4 [mitochondria] + NADP+ [mitochondria] | several | - | CBR3 | -
(arm) | 5-oxo-(6E)-12-epi-LTB4 + H+ + NADPH => pmet_HMR_1192 | peroxisome | - | DHRS4 or CBR1 or CBR3 | -
(No1) | 1.5518e-06 prot_Q9BTZ2 [extracellular] + pmet_HMR_1192 [peroxisome] => 6-trans-12-epi-LTB4 [peroxisome] + NADP+ [peroxisome] | several | - | DHRS4 | -
(reversible) (arm) | 6-trans-12-epi-LTB4 + NADP+ => pmet_HMR_1192_REV | peroxisome | - | DHRS4 or CBR1 or CBR3 | -
(reversible) (No1) | 1.1431e-06 prot_Q9BTZ2 [extracellular] + pmet_HMR_1192_REV [peroxisome] => 5-oxo-(6E)-12-epi-LTB4 [peroxisome] + H+ [peroxisome] + NADPH [peroxisome] | several | - | DHRS4 | -
(arm) | 5-oxo-(6E)-12-epi-LTB4 + H+ + NADPH => pmet_HMR_1196 | peroxisome | - | CYP1B1 or CYP1A1 or CYP2U1 or CYP2S1 or CYP3A7-CYP3A51P | -
(No1) | 2.1786e-05 prot_Q16678 [extracellular] + pmet_HMR_1196 [peroxisome] => 6,7-dihydro-5-oxo-12-epi-LTB4 [peroxisome] + NADP+ [peroxisome] | several | - | CYP1B1 | -
(reversible) (arm) | 6,7-dihydro-5-oxo-12-epi-LTB4 + NADP+ => pmet_HMR_1196_REV | peroxisome | - | CYP1B1 or CYP1A1 or CYP2U1 or CYP2S1 or CYP3A7-CYP3A51P | -
(reversible) (No1) | 2.2694e-06 prot_Q16678 [extracellular] + pmet_HMR_1196_REV [peroxisome] => 5-oxo-(6E)-12-epi-LTB4 [peroxisome] + H+ [peroxisome] + NADPH [peroxisome] | several | - | CYP1B1 | -
(reversible) (No2) | 2.2694e-06 prot_P04798 [extracellular] + pmet_HMR_1196_REV [peroxisome] => 5-oxo-(6E)-12-epi-LTB4 [peroxisome] + H+ [peroxisome] + NADPH [peroxisome] | several | - | CYP1A1 | -
(reversible) (No3) | 2.2694e-06 prot_Q7Z449 [extracellular] + pmet_HMR_1196_REV [peroxisome] => 5-oxo-(6E)-12-epi-LTB4 [peroxisome] + H+ [peroxisome] + NADPH [peroxisome] | several | - | CYP2U1 | -
(reversible) (No4) | 2.2694e-06 prot_Q96SQ9 [extracellular] + pmet_HMR_1196_REV [peroxisome] => 5-oxo-(6E)-12-epi-LTB4 [peroxisome] + H+ [peroxisome] + NADPH [peroxisome] | several | - | CYP2S1 | -
(reversible) (arm) | 6,7-dihydro-5-oxo-12-epi-LTB4 + ATP + CoA => pmet_HMR_1203_REV | peroxisome | - | ACSL4 or ACSL3 or SLC27A2 or ACSL1 or ACSL5 | -
(reversible) (No1) | 0.0095785 prot_O60488 [extracellular] + pmet_HMR_1203_REV [peroxisome] => 5-oxo-12(S)-hydroxy-eicosa-(8E,10E,14Z)-trienoyl-CoA [peroxisome] + AMP [peroxisome] + PPi [peroxisome] | several | - | ACSL4 | -
(arm) | 5-oxo-12(S)-hydroxy-eicosa-(8E,10E,14Z)-trienoyl-CoA + AMP + PPi => pmet_HMR_1203 | peroxisome | - | ACSL4 or ACSL3 or SLC27A2 or ACSL1 or ACSL5 | -
(No1) | 0.00023148 prot_O60488 [extracellular] + pmet_HMR_1203 [peroxisome] => 6,7-dihydro-5-oxo-12-epi-LTB4 [peroxisome] + ATP [peroxisome] + CoA [peroxisome] | several | - | ACSL4 | -
(No2) | 0.00023148 prot_O95573 [extracellular] + pmet_HMR_1203 [peroxisome] => 6,7-dihydro-5-oxo-12-epi-LTB4 [peroxisome] + ATP [peroxisome] + CoA [peroxisome] | several | - | ACSL3 | -
(No3) | 0.00023148 prot_O14975 [extracellular] + pmet_HMR_1203 [peroxisome] => 6,7-dihydro-5-oxo-12-epi-LTB4 [peroxisome] + ATP [peroxisome] + CoA [peroxisome] | several | - | SLC27A2 | -
(No4) | 0.00023148 prot_P33121 [extracellular] + pmet_HMR_1203 [peroxisome] => 6,7-dihydro-5-oxo-12-epi-LTB4 [peroxisome] + ATP [peroxisome] + CoA [peroxisome] | several | - | ACSL1 | -
(No5) | 0.00023148 prot_Q9ULC5 [extracellular] + pmet_HMR_1203 [peroxisome] => 6,7-dihydro-5-oxo-12-epi-LTB4 [peroxisome] + ATP [peroxisome] + CoA [peroxisome] | several | - | ACSL5 | -
(arm) | 5-oxo-12(S)-hydroxy-eicosa-(8E,10E,14Z)-trienoyl-CoA + O2 => pmet_HMR_1205 | peroxisome | - | ACOX3 or ACOX1 | -
(No1) | 12.8601 prot_O15254 [extracellular] + pmet_HMR_1205 [peroxisome] => 5-oxo-12(S)-hydroxy-eicosa-(2E,8E,10E,14Z)-tetraenoyl-CoA [peroxisome] + H2O2 [peroxisome] | several | - | ACOX3 | -
(No1) | 5-oxo-12(S)-hydroxy-eicosa-(2E,8E,10E,14Z)-tetraenoyl-CoA [peroxisome] + H2O [peroxisome] + 1.5288e-07 prot_P40939 [extracellular] + 1.5288e-07 prot_Q08426 [extracellular] + 1.5288e-07 prot_O75521 [extracellular] + 1.5288e-07 prot_P42126 [extracellular] => 3(S),12(S)-dihydroxy-5-oxo-eicosa-(8E,10E,14Z)-trienoyl-CoA [peroxisome] | several | - | HADHA and EHHADH and ECI1 and ECI2 | -
(No1) | 3(S),12(S)-dihydroxy-5-oxo-eicosa-(8E,10E,14Z)-trienoyl-CoA [peroxisome] + NAD+ [peroxisome] + 1.5288e-07 prot_Q08426 [extracellular] + 1.5288e-07 prot_P09110 [extracellular] + 1.5288e-07 prot_P51659 [extracellular] => 3,5-dioxo-12(S)-hydroxy-eicosa-(8E,10E,14Z)-trienoyl-CoA [peroxisome] + H+ [peroxisome] + NADH [peroxisome] | several | - | ACAA1 and EHHADH and HSD17B4 | -
(No1) | 3,5-dioxo-12(S)-hydroxy-eicosa-(8E,10E,14Z)-trienoyl-CoA [peroxisome] + CoA [peroxisome] + 1.8769e-05 prot_P09110 [extracellular] + 1.8769e-05 prot_Q9ULV0 [extracellular] => 3-oxo-10(S)-hydroxy-octadeca-(6E,8E,12Z)-trienoyl-CoA [peroxisome] + acetyl-CoA [peroxisome] | several | - | ACAA1 and MYO5B | -
(arm) | 3-oxo-10(S)-hydroxy-octadeca-(6E,8E,12Z)-trienoyl-CoA + H2O => pmet_HMR_1213 | peroxisome | - | ACOT7 or ACOT2 or ACOT1 | -
(No1) | 8.4175e-07 prot_O00154 [extracellular] + pmet_HMR_1213 [peroxisome] => 3-oxo-10(S)-hydroxy-octadeca-(6E,8E,12Z)-trienoate [peroxisome] + CoA [peroxisome] + H+ [peroxisome] | several | - | ACOT7 | -
(No2) | 8.4175e-07 prot_P49753 [extracellular] + pmet_HMR_1213 [peroxisome] => 3-oxo-10(S)-hydroxy-octadeca-(6E,8E,12Z)-trienoate [peroxisome] + CoA [peroxisome] + H+ [peroxisome] | several | - | ACOT2 | -
(No3) | 8.4175e-07 prot_Q86TX2 [extracellular] + pmet_HMR_1213 [peroxisome] => 3-oxo-10(S)-hydroxy-octadeca-(6E,8E,12Z)-trienoate [peroxisome] + CoA [peroxisome] + H+ [peroxisome] | several | - | ACOT1 | -
(No2) | 12.8601 prot_Q15067 [extracellular] + pmet_HMR_1205 [peroxisome] => 5-oxo-12(S)-hydroxy-eicosa-(2E,8E,10E,14Z)-tetraenoyl-CoA [peroxisome] + H2O2 [peroxisome] | several | - | ACOX1 | -
(reversible) (No2) | 0.0095785 prot_O95573 [extracellular] + pmet_HMR_1203_REV [peroxisome] => 5-oxo-12(S)-hydroxy-eicosa-(8E,10E,14Z)-trienoyl-CoA [peroxisome] + AMP [peroxisome] + PPi [peroxisome] | several | - | ACSL3 | -
(reversible) (No3) | 0.0095785 prot_O14975 [extracellular] + pmet_HMR_1203_REV [peroxisome] => 5-oxo-12(S)-hydroxy-eicosa-(8E,10E,14Z)-trienoyl-CoA [peroxisome] + AMP [peroxisome] + PPi [peroxisome] | several | - | SLC27A2 | -
(reversible) (No4) | 0.0095785 prot_P33121 [extracellular] + pmet_HMR_1203_REV [peroxisome] => 5-oxo-12(S)-hydroxy-eicosa-(8E,10E,14Z)-trienoyl-CoA [peroxisome] + AMP [peroxisome] + PPi [peroxisome] | several | - | ACSL1 | -
(reversible) (No5) | 0.0095785 prot_Q9ULC5 [extracellular] + pmet_HMR_1203_REV [peroxisome] => 5-oxo-12(S)-hydroxy-eicosa-(8E,10E,14Z)-trienoyl-CoA [peroxisome] + AMP [peroxisome] + PPi [peroxisome] | several | - | ACSL5 | -
(No2) | 2.1786e-05 prot_P04798 [extracellular] + pmet_HMR_1196 [peroxisome] => 6,7-dihydro-5-oxo-12-epi-LTB4 [peroxisome] + NADP+ [peroxisome] | several | - | CYP1A1 | -
(No3) | 2.1786e-05 prot_Q7Z449 [extracellular] + pmet_HMR_1196 [peroxisome] => 6,7-dihydro-5-oxo-12-epi-LTB4 [peroxisome] + NADP+ [peroxisome] | several | - | CYP2U1 | -
(No4) | 2.1786e-05 prot_Q96SQ9 [extracellular] + pmet_HMR_1196 [peroxisome] => 6,7-dihydro-5-oxo-12-epi-LTB4 [peroxisome] + NADP+ [peroxisome] | several | - | CYP2S1 | -
(reversible) (No2) | 1.1431e-06 prot_P16152 [extracellular] + pmet_HMR_1192_REV [peroxisome] => 5-oxo-(6E)-12-epi-LTB4 [peroxisome] + H+ [peroxisome] + NADPH [peroxisome] | several | - | CBR1 | -
(reversible) (No3) | 1.1431e-06 prot_O75828 [extracellular] + pmet_HMR_1192_REV [peroxisome] => 5-oxo-(6E)-12-epi-LTB4 [peroxisome] + H+ [peroxisome] + NADPH [peroxisome] | several | - | CBR3 | -
(No2) | 1.5518e-06 prot_P16152 [extracellular] + pmet_HMR_1192 [peroxisome] => 6-trans-12-epi-LTB4 [peroxisome] + NADP+ [peroxisome] | several | - | CBR1 | -
(No3) | 1.5518e-06 prot_O75828 [extracellular] + pmet_HMR_1192 [peroxisome] => 6-trans-12-epi-LTB4 [peroxisome] + NADP+ [peroxisome] | several | - | CBR3 | -
(arm) | 5-oxo-(6E)-12-epi-LTB4 + H+ + NADPH => pmet_HMR_1195 | endoplasmic reticulum | - | CYP1B1 or CYP1A1 or CYP2U1 or CYP2S1 or CYP3A7-CYP3A51P | -
(No1) | 2.1786e-05 prot_Q16678 [extracellular] + pmet_HMR_1195 [endoplasmic reticulum] => 6,7-dihydro-5-oxo-12-epi-LTB4 [endoplasmic reticulum] + NADP+ [endoplasmic reticulum] | several | - | CYP1B1 | -
(reversible) (arm) | 6,7-dihydro-5-oxo-12-epi-LTB4 + NADP+ => pmet_HMR_1195_REV | endoplasmic reticulum | - | CYP1B1 or CYP1A1 or CYP2U1 or CYP2S1 or CYP3A7-CYP3A51P | -
(reversible) (No1) | 2.2694e-06 prot_Q16678 [extracellular] + pmet_HMR_1195_REV [endoplasmic reticulum] => 5-oxo-(6E)-12-epi-LTB4 [endoplasmic reticulum] + H+ [endoplasmic reticulum] + NADPH [endoplasmic reticulum] | several | - | CYP1B1 | -
(reversible) (No2) | 2.2694e-06 prot_P04798 [extracellular] + pmet_HMR_1195_REV [endoplasmic reticulum] => 5-oxo-(6E)-12-epi-LTB4 [endoplasmic reticulum] + H+ [endoplasmic reticulum] + NADPH [endoplasmic reticulum] | several | - | CYP1A1 | -
(reversible) (No3) | 2.2694e-06 prot_Q7Z449 [extracellular] + pmet_HMR_1195_REV [endoplasmic reticulum] => 5-oxo-(6E)-12-epi-LTB4 [endoplasmic reticulum] + H+ [endoplasmic reticulum] + NADPH [endoplasmic reticulum] | several | - | CYP2U1 | -
(reversible) (No4) | 2.2694e-06 prot_Q96SQ9 [extracellular] + pmet_HMR_1195_REV [endoplasmic reticulum] => 5-oxo-(6E)-12-epi-LTB4 [endoplasmic reticulum] + H+ [endoplasmic reticulum] + NADPH [endoplasmic reticulum] | several | - | CYP2S1 | -
(reversible) (arm) | 6,7-dihydro-5-oxo-12-epi-LTB4 + ATP + CoA => pmet_HMR_1202_REV | endoplasmic reticulum | - | ACSL4 or ACSL3 or SLC27A2 or ACSL1 or ACSL5 | -
(reversible) (No1) | 0.0095785 prot_O60488 [extracellular] + pmet_HMR_1202_REV [endoplasmic reticulum] => 5-oxo-12(S)-hydroxy-eicosa-(8E,10E,14Z)-trienoyl-CoA [endoplasmic reticulum] + AMP [endoplasmic reticulum] + PPi [endoplasmic reticulum] | several | - | ACSL4 | -
(arm) | 5-oxo-12(S)-hydroxy-eicosa-(8E,10E,14Z)-trienoyl-CoA + AMP + PPi => pmet_HMR_1202 | endoplasmic reticulum | - | ACSL4 or ACSL3 or SLC27A2 or ACSL1 or ACSL5 | -
(No1) | 0.00023148 prot_O60488 [extracellular] + pmet_HMR_1202 [endoplasmic reticulum] => 6,7-dihydro-5-oxo-12-epi-LTB4 [endoplasmic reticulum] + ATP [endoplasmic reticulum] + CoA [endoplasmic reticulum] | several | - | ACSL4 | -
(No2) | 0.00023148 prot_O95573 [extracellular] + pmet_HMR_1202 [endoplasmic reticulum] => 6,7-dihydro-5-oxo-12-epi-LTB4 [endoplasmic reticulum] + ATP [endoplasmic reticulum] + CoA [endoplasmic reticulum] | several | - | ACSL3 | -
(No3) | 0.00023148 prot_O14975 [extracellular] + pmet_HMR_1202 [endoplasmic reticulum] => 6,7-dihydro-5-oxo-12-epi-LTB4 [endoplasmic reticulum] + ATP [endoplasmic reticulum] + CoA [endoplasmic reticulum] | several | - | SLC27A2 | -
(No4) | 0.00023148 prot_P33121 [extracellular] + pmet_HMR_1202 [endoplasmic reticulum] => 6,7-dihydro-5-oxo-12-epi-LTB4 [endoplasmic reticulum] + ATP [endoplasmic reticulum] + CoA [endoplasmic reticulum] | several | - | ACSL1 | -
(No5) | 0.00023148 prot_Q9ULC5 [extracellular] + pmet_HMR_1202 [endoplasmic reticulum] => 6,7-dihydro-5-oxo-12-epi-LTB4 [endoplasmic reticulum] + ATP [endoplasmic reticulum] + CoA [endoplasmic reticulum] | several | - | ACSL5 | -
(reversible) (No2) | 0.0095785 prot_O95573 [extracellular] + pmet_HMR_1202_REV [endoplasmic reticulum] => 5-oxo-12(S)-hydroxy-eicosa-(8E,10E,14Z)-trienoyl-CoA [endoplasmic reticulum] + AMP [endoplasmic reticulum] + PPi [endoplasmic reticulum] | several | - | ACSL3 | -
(reversible) (No3) | 0.0095785 prot_O14975 [extracellular] + pmet_HMR_1202_REV [endoplasmic reticulum] => 5-oxo-12(S)-hydroxy-eicosa-(8E,10E,14Z)-trienoyl-CoA [endoplasmic reticulum] + AMP [endoplasmic reticulum] + PPi [endoplasmic reticulum] | several | - | SLC27A2 | -
(reversible) (No4) | 0.0095785 prot_P33121 [extracellular] + pmet_HMR_1202_REV [endoplasmic reticulum] => 5-oxo-12(S)-hydroxy-eicosa-(8E,10E,14Z)-trienoyl-CoA [endoplasmic reticulum] + AMP [endoplasmic reticulum] + PPi [endoplasmic reticulum] | several | - | ACSL1 | -
(reversible) (No5) | 0.0095785 prot_Q9ULC5 [extracellular] + pmet_HMR_1202_REV [endoplasmic reticulum] => 5-oxo-12(S)-hydroxy-eicosa-(8E,10E,14Z)-trienoyl-CoA [endoplasmic reticulum] + AMP [endoplasmic reticulum] + PPi [endoplasmic reticulum] | several | - | ACSL5 | -
(No2) | 2.1786e-05 prot_P04798 [extracellular] + pmet_HMR_1195 [endoplasmic reticulum] => 6,7-dihydro-5-oxo-12-epi-LTB4 [endoplasmic reticulum] + NADP+ [endoplasmic reticulum] | several | - | CYP1A1 | -
(No3) | 2.1786e-05 prot_Q7Z449 [extracellular] + pmet_HMR_1195 [endoplasmic reticulum] => 6,7-dihydro-5-oxo-12-epi-LTB4 [endoplasmic reticulum] + NADP+ [endoplasmic reticulum] | several | - | CYP2U1 | -
(No4) | 2.1786e-05 prot_Q96SQ9 [extracellular] + pmet_HMR_1195 [endoplasmic reticulum] => 6,7-dihydro-5-oxo-12-epi-LTB4 [endoplasmic reticulum] + NADP+ [endoplasmic reticulum] | several | - | CYP2S1 | -
(arm) | 10,11-dihydro-LTB4-CoA + AMP + PPi => pmet_HMR_1265 | endoplasmic reticulum | - | ACSL4 or ACSL3 or SLC27A2 or ACSL1 or ACSL5 | -
(No1) | 0.00023148 prot_O60488 [extracellular] + pmet_HMR_1265 [endoplasmic reticulum] => 10,11-dihydro-LTB4 [endoplasmic reticulum] + ATP [endoplasmic reticulum] + CoA [endoplasmic reticulum] | several | - | ACSL4 | -
(reversible) (arm) | 10,11-dihydro-LTB4 + ATP + CoA => pmet_HMR_1265_REV | endoplasmic reticulum | - | ACSL4 or ACSL3 or SLC27A2 or ACSL1 or ACSL5 | -
(reversible) (No1) | 0.0095785 prot_O60488 [extracellular] + pmet_HMR_1265_REV [endoplasmic reticulum] => 10,11-dihydro-LTB4-CoA [endoplasmic reticulum] + AMP [endoplasmic reticulum] + PPi [endoplasmic reticulum] | several | - | ACSL4 | -
(reversible) (No2) | 0.0095785 prot_O95573 [extracellular] + pmet_HMR_1265_REV [endoplasmic reticulum] => 10,11-dihydro-LTB4-CoA [endoplasmic reticulum] + AMP [endoplasmic reticulum] + PPi [endoplasmic reticulum] | several | - | ACSL3 | -
(reversible) (No3) | 0.0095785 prot_O14975 [extracellular] + pmet_HMR_1265_REV [endoplasmic reticulum] => 10,11-dihydro-LTB4-CoA [endoplasmic reticulum] + AMP [endoplasmic reticulum] + PPi [endoplasmic reticulum] | several | - | SLC27A2 | -
(reversible) (No4) | 0.0095785 prot_P33121 [extracellular] + pmet_HMR_1265_REV [endoplasmic reticulum] => 10,11-dihydro-LTB4-CoA [endoplasmic reticulum] + AMP [endoplasmic reticulum] + PPi [endoplasmic reticulum] | several | - | ACSL1 | -
(reversible) (No5) | 0.0095785 prot_Q9ULC5 [extracellular] + pmet_HMR_1265_REV [endoplasmic reticulum] => 10,11-dihydro-LTB4-CoA [endoplasmic reticulum] + AMP [endoplasmic reticulum] + PPi [endoplasmic reticulum] | several | - | ACSL5 | -
(No2) | 0.00023148 prot_O95573 [extracellular] + pmet_HMR_1265 [endoplasmic reticulum] => 10,11-dihydro-LTB4 [endoplasmic reticulum] + ATP [endoplasmic reticulum] + CoA [endoplasmic reticulum] | several | - | ACSL3 | -
(No3) | 0.00023148 prot_O14975 [extracellular] + pmet_HMR_1265 [endoplasmic reticulum] => 10,11-dihydro-LTB4 [endoplasmic reticulum] + ATP [endoplasmic reticulum] + CoA [endoplasmic reticulum] | several | - | SLC27A2 | -
(No4) | 0.00023148 prot_P33121 [extracellular] + pmet_HMR_1265 [endoplasmic reticulum] => 10,11-dihydro-LTB4 [endoplasmic reticulum] + ATP [endoplasmic reticulum] + CoA [endoplasmic reticulum] | several | - | ACSL1 | -
(No5) | 0.00023148 prot_Q9ULC5 [extracellular] + pmet_HMR_1265 [endoplasmic reticulum] => 10,11-dihydro-LTB4 [endoplasmic reticulum] + ATP [endoplasmic reticulum] + CoA [endoplasmic reticulum] | several | - | ACSL5 | -

Subsystem: Leukotriene metabolism